GCA_025148125.1 (dienerlab/2026_strain_course): 3-methylbutanol biosynthesis (engineered)
Organism: an organism or community that the file does not name
28 reactions and 11 genes.

reaction | equation | compartment | EC | gene rule | PMID
Ethanol:NAD+ oxidoreductase | NAD + Ethanol ⇌ H+ + NADH + Acetaldehyde | cytosol | 1.1.1.1 | CP102267_1_157 or CP102267_1_2191 or CP102267_1_3132 or CP102267_1_3533 | -
(2R,3S)-3-methylmalate:NAD+ oxidoreductase | NAD + D-erythro-3-Methylmalate → CO2 + NADH + 2-Oxobutyrate | cytosol | 1.1.1.85 | CP102267_1_2262 | -
Glycerol:NAD+ oxidoreductase | NAD + Glycerol ⇌ H+ + NADH + D-Glyceraldehyde | cytosol | 1.1.1.1 | CP102267_1_157 or CP102267_1_2191 or CP102267_1_2617 or CP102267_1_3132 or CP102267_1_3244 or CP102267_1_3533 | -
acetyl-CoA:3-methyl-2-oxobutanoate C-acetyltransferase (thioester-hydrolysing, carboxymethyl-forming) | H2O + Acetyl-CoA + 3-Methyl-2-oxobutanoate → H+ + CoA + 2-Isopropylmalate | cytosol | 2.3.3.13 | CP102267_1_2083 | -
2-Isopropylmalate hydro-lyase | 2-Isopropylmalate ⇌ H2O + 2-Isopropylmaleate | cytosol | 4.2.1.33 | (CP102267_1_4219 or CP102267_1_4221) and CP102267_1_4220 | -
3-Isopropylmalate hydro-lyase | 3-Isopropylmalate ⇌ H2O + 2-Isopropylmaleate | cytosol | 4.2.1.33 | (CP102267_1_4219 or CP102267_1_4221) and CP102267_1_4220 | -
3-isopropylmalate dehydratase | 2-Isopropylmalate ⇌ 3-Isopropylmalate | cytosol | 4.2.1.33 | (CP102267_1_4219 or CP102267_1_4221) and CP102267_1_4220 | -
3-Isopropylmalate:NAD+ oxidoreductase | NAD + 3-Isopropylmalate ⇌ H+ + NADH + 2-isopropyl-3-oxosuccinate | cytosol | 1.1.1.85 | CP102267_1_2262 | -
2-Oxo-4-methyl-3-carboxypentanoate decarboxylation | H+ + 2-isopropyl-3-oxosuccinate → CO2 + 4MOP | cytosol | 1.1.1.85 | - | -
4-Methyl-2-oxopentanoate decarboxylase | H+ + 4MOP → CO2 + 3-Methylbutanal | cytosol | 4.1.1.72 | - | -
3-Methylbutanol:NAD(P) oxidoreductase | NAD + Isoamyl alcohol ⇌ H+ + NADH + 3-Methylbutanal | cytosol | 1.1.1.1 | CP102267_1_157 or CP102267_1_2191 or CP102267_1_3132 or CP102267_1_3533 | -
3-isopropylmalate dehydrogenase | NAD + 3-Isopropylmalate → CO2 + NADH + 4MOP | cytosol | 1.1.1.85 | CP102267_1_2262 | -
Retinol:NAD+ oxidoreductase | NAD + Retinol ⇌ H+ + NADH + Retinal | cytosol | 1.1.1.1 | CP102267_1_157 or CP102267_1_2191 or CP102267_1_3132 or CP102267_1_3533 | -
(R)-Mevalonate:NAD+ oxidoreductase | NADH + Mevaldate → NAD + Mevalonic acid | cytosol | 1.1.1.1 | CP102267_1_157 or CP102267_1_2191 or CP102267_1_3132 or CP102267_1_3533 | -
Propane-1,3-diol:NAD+ 1-oxidoreductase | H+ + NADH + Propanal ⇌ NAD + Optal | cytosol | 1.1.1.1 | CP102267_1_157 or CP102267_1_2191 or CP102267_1_3132 or CP102267_1_3533 | -
Phenylethylalcohol:NAD+ oxidoreductase | NAD + 2-phenylethanol ⇌ H+ + NADH + alpha-Tolualdehyde | cytosol | 1.1.1.1 | CP102267_1_157 or CP102267_1_2191 or CP102267_1_3132 or CP102267_1_3533 | -
(3S)-3-Methyl-2-oxopentanoate carboxy-lyase | H+ + 3MOP → CO2 + 2-Methylbutanal | cytosol | 4.1.1.72 | - | -
4-Hydroxyphenylethanol:NAD+ oxidoreductase | NAD + Tyrosol ⇌ H+ + NADH + 4-Hydroxyphenylacetaldehyde | cytosol | 1.1.1.1 | CP102267_1_157 or CP102267_1_2191 or CP102267_1_3132 or CP102267_1_3533 | -
rxn03282 | NAD + 5beta-Cholestane-3alpha,7alpha,26-triol ⇌ H+ + NADH + 3alpha,7alpha-Dihydroxy-5beta-cholestan-26-al | cytosol | 1.1.1.1 | CP102267_1_157 or CP102267_1_2191 or CP102267_1_3132 or CP102267_1_3533 | -
3,4-Dihydroxyphenylethyleneglycol:NAD+ oxidoreductase | NAD + 3,4-Dihydroxyphenylethyleneglycol ⇌ H+ + NADH + 3,4-Dihydroxymandelaldehyde | cytosol | 1.1.1.1 | CP102267_1_157 or CP102267_1_2191 or CP102267_1_3132 or CP102267_1_3533 | -
1-hydroxymethylnaphthalene:NAD+ oxidoreductase | NAD + 1-Naphthalenemethanol ⇌ H+ + NADH + 1-Naphthaldehyde | cytosol | 1.1.1.1 | CP102267_1_157 or CP102267_1_2191 or CP102267_1_3132 or CP102267_1_3533 | -
(2-naphthyl)methanol:NAD+ oxidoreductase | NAD + (2-Naphthyl)methanol ⇌ H+ + NADH + 2-Naphthaldehyde | cytosol | 1.1.1.1 | CP102267_1_157 or CP102267_1_2191 or CP102267_1_3132 or CP102267_1_3533 | -
Trichloroethanol:NAD+ oxidoreductase | H+ + NADH + Chloral hydrate → H2O + NAD + Trichloroethanol | cytosol | 1.1.1.1 | CP102267_1_157 or CP102267_1_2191 or CP102267_1_3132 or CP102267_1_3533 | -
alcophosphamide:NAD+ oxidoreductase | H+ + NADH + Aldophosphamide ⇌ NAD + Alcophosphamide | cytosol | 1.1.1.1 | CP102267_1_157 or CP102267_1_2191 or CP102267_1_3132 or CP102267_1_3533 | -
2-phenyl-1,3-propanediol monocarbamate:NAD+ oxidoreductase | NAD + 2-Phenyl-1,3-propanediol monocarbamate ⇌ H+ + NADH + 3-Carbamoyl-2-phenylpropionaldehyde | cytosol | 1.1.1.1 | CP102267_1_157 or CP102267_1_2191 or CP102267_1_3132 or CP102267_1_3533 | -
4-hydroxy-5-phenyltetrahydro-1,3-oxazin-2-one:NAD+ oxidoreductase | NAD + 4-Hydroxy-5-phenyltetrahydro-1,3-oxazin-2-one ⇌ H+ + NADH + 5-Phenyl-1,3-oxazinane-2,4-dione | cytosol | 1.1.1.1 | CP102267_1_157 or CP102267_1_2191 or CP102267_1_3132 or CP102267_1_3533 | -
trans-3-Chloro-2-propene-1-ol:NAD+ oxidoreductase | NAD + trans-3-Chloro-2-propene-1-ol ⇌ H+ + NADH + 3-Chloroallyl aldehyde | cytosol | 1.1.1.1 | CP102267_1_157 or CP102267_1_2191 or CP102267_1_3132 or CP102267_1_3533 | -
cis-3-Chloro-2-propene-1-ol:NAD+ oxidoreductase | NAD + cis-3-Chloro-2-propene-1-ol ⇌ H+ + NADH + cis-3-Chloroallyl aldehyde | cytosol | 1.1.1.1 | CP102267_1_157 or CP102267_1_2191 or CP102267_1_3132 or CP102267_1_3533 | -